Nicotinate and nicotinamide metabolism in Clostridium sp. 26_22
Subsystem of 1896978.0 (lanl/friendlyNets), a genome-scale metabolic model of Clostridium sp. 26_22. It holds 4 reactions and 1 gene.
The model file names no subsystems; reactions are grouped by the subsystem or pathway that their identifiers have in BiGG, VMH, KEGG or MetaCyc, so a group may be only a fragment of its pathway.

- N-Ribosylnicotinamide + Phosphate ⇌ Nicotinamide + H+ + Ribose 1-phosphate in the cytosol. N-Ribosylnicotinamide:orthophosphate ribosyltransferase (EC 2.4.2.1), encoded by OKZ75175.1.
- Nicotinate D-ribonucleoside + Phosphate ⇌ Niacin + H+ + Ribose 1-phosphate in the cytosol. Nicotinate D-ribonucleoside:orthophosphate ribosyltransferase (EC 2.4.2.1), encoded by OKZ75175.1.
- PRPP + Niacin → Nicotinate ribonucleotide + PPi in the cytosol. Nicotinate D-ribonucleotide:diphosphate phosphoribosyltransferase (EC 2.4.2.11), no gene assigned.
- H2O + NADP → NAD + Phosphate in the cytosol. NADP+ 2'-phosphohydrolase (EC 3.1.3.-, 3.1.3.2), no gene assigned.